Metabolic pathways - Brevundimonas sp. NIBR11 (part 6 of 6)
KEGG pathway bren01100
Organism: Brevundimonas sp. NIBR11 (Prokaryotes > Bacteria > Alphaproteobacteria > Brevundimonas)
Derived from the reference map by orthology, which does not show that the pathway is active here.
Only part of this genome's gene assignments is listed here.

[Further reactions]
Thymidine <=> dTMP. dTMP + H2O <=> Thymidine + Orthophosphate (R01569, EC 3.1.3.5, 3.1.3.89). Catalysed by 5'/3'-nucleotidase: surE; 5'-nucleotidase: KKHFBJBL_00844.
3-Hydroxypimeloyl-CoA <=> 3-Oxopimeloyl-CoA. 3-Hydroxypimeloyl-CoA + NAD+ <=> 3-Oxopimeloyl-CoA + NADH + H+ (R05305, EC 1.1.1.35). Catalysed by 3-hydroxyacyl-CoA dehydrogenase / enoyl-CoA hydratase / 3-hydroxybutyryl-CoA epimerase: fadJ.
3-Oxopimeloyl-CoA <=> Glutaryl-CoA. 3-Oxopimeloyl-CoA + CoA <=> Glutaryl-CoA + Acetyl-CoA (R05586, EC 2.3.1.16). Catalysed by acetyl-CoA acyltransferase: fadA_1.
Biotin <=> Biotinyl-5'-AMP. ATP + Biotin <=> Diphosphate + Biotinyl-5'-AMP (R01074, EC 6.3.4.15). Catalysed by BirA family transcriptional regulator, biotin operon repressor / biotin---[acetyl-CoA-carboxylase] ligase: birA (KKHFBJBL_01653).
Biotinyl-5'-AMP <=> Holo-[carboxylase]. Biotinyl-5'-AMP + Apo-[carboxylase] <=> AMP + Holo-[carboxylase] (R05145, EC 6.3.4.15). Catalysed by BirA family transcriptional regulator, biotin operon repressor / biotin---[acetyl-CoA-carboxylase] ligase: birA.
Maltose <=> D-Glucose. Maltose + H2O <=> 2 D-Glucose (R00028, EC 3.2.1.20). Catalysed by alpha-glucosidase: malL.
Tetrahydrobiopterin <=> 4a-Hydroxytetrahydrobiopterin. L-Phenylalanine + Tetrahydrobiopterin + Oxygen <=> L-Tyrosine + 4a-Hydroxytetrahydrobiopterin (R07211, EC 1.14.16.1). Catalysed by phenylalanine-4-hydroxylase: phhA.
4a-Hydroxytetrahydrobiopterin <=> Dihydrobiopterin. 4a-Hydroxytetrahydrobiopterin <=> Dihydrobiopterin + H2O (R04734, EC 4.2.1.96). Catalysed by 4a-hydroxytetrahydrobiopterin dehydratase: phhB (KKHFBJBL_03142).
Tetrahydrobiopterin <=> 7,8-Dihydrobiopterin. Tetrahydrobiopterin + NADP+ <=> 7,8-Dihydrobiopterin + NADPH + H+ (R11765, EC 1.5.1.3). Catalysed by dihydrofolate reductase: folA.
Naringenin <=> Naringenin 7-O-beta-D-glucoside. Naringenin 7-O-beta-D-glucoside + H2O <=> Naringenin + beta-D-Glucose (R13081, EC 3.2.1.21). Catalysed by beta-glucosidase: bglA.
Tyramine <=> 4-Hydroxyphenylacetaldehyde. Tyramine + H2O + Oxygen <=> 4-Hydroxyphenylacetaldehyde + Ammonia + Hydrogen peroxide (R02382, EC 1.4.3.4). Catalysed by monoamine oxidase: pao.
(S)-4-Hydroxymandelonitrile <=> Dhurrin. Dhurrin + H2O <=> (S)-4-Hydroxymandelonitrile + beta-D-Glucose (R10035, EC 3.2.1.21). Catalysed by beta-glucosidase: bglA.
Reduced FMN <=> Prenylated FMNH2. Dimethylallyl phosphate + Reduced FMN <=> Prenylated FMNH2 + Orthophosphate (R11225, EC 2.5.1.129). Catalysed by flavin prenyltransferase: ubiX.
S-(Hydroxymethyl)glutathione <=> S-Formylglutathione. S-(Hydroxymethyl)glutathione + NAD+ <=> S-Formylglutathione + NADH + H+ (R06983, EC 1.1.1.284). Catalysed by S-(hydroxymethyl)glutathione dehydrogenase / alcohol dehydrogenase: flhA_2.
Dopamine <=> 3,4-Dihydroxyphenylacetaldehyde. Dopamine + H2O + Oxygen <=> 3,4-Dihydroxyphenylacetaldehyde + Ammonia + Hydrogen peroxide (R04300, EC 1.4.3.4). Catalysed by monoamine oxidase: pao.
3-Methoxytyramine <=> 3-Methoxy-4-hydroxyphenylacetaldehyde. 3-Methoxytyramine + H2O + Oxygen <=> 3-Methoxy-4-hydroxyphenylacetaldehyde + Hydrogen peroxide + Ammonia (R04890, EC 1.4.3.4). Catalysed by monoamine oxidase: pao.
5-Oxoproline <=> L-Glutamate. ATP + 5-Oxoproline + 2 H2O <=> ADP + Orthophosphate + L-Glutamate (R00251, EC 3.5.2.9). Catalysed by 5-oxoprolinase (ATP-hydrolysing): KKHFBJBL_00367.
Propanoate <=> Propanoyl-CoA. ATP + Propanoate + CoA <=> AMP + Diphosphate + Propanoyl-CoA (R00925, EC 6.2.1.1). Catalysed by acetyl-CoA synthetase: acsA.
myo-Inositol 4-phosphate <=> myo-Inositol. myo-Inositol 4-phosphate + H2O <=> myo-Inositol + Orthophosphate (R01186, EC 3.1.3.25). Catalysed by myo-inositol-1(or 4)-monophosphatase: suhB_1, suhB_2.
Agmatine <=> N-Carbamoylputrescine. Agmatine + H2O <=> N-Carbamoylputrescine + Ammonia (R01416, EC 3.5.3.12). Catalysed by agmatine deiminase: aguA (KKHFBJBL_02510).
N1-[(S)-3-amino-3-carboxypropyl]agmatine <=> N1-(3-Aminopropyl)agmatine. N1-[(S)-3-amino-3-carboxypropyl]agmatine <=> N1-(3-Aminopropyl)agmatine + CO2 (R13284, EC 4.1.1.127). Catalysed by carboxyaminopropylagmatine decarboxylase: nspC (KKHFBJBL_01084).
L-Noradrenaline <=> 3,4-Dihydroxymandelaldehyde. L-Noradrenaline + H2O + Oxygen <=> 3,4-Dihydroxymandelaldehyde + Ammonia + Hydrogen peroxide (R02532, EC 1.4.3.4). Catalysed by monoamine oxidase: pao.
3,4-Dihydroxymandelaldehyde <=> L-Adrenaline. L-Adrenaline + H2O + Oxygen <=> 3,4-Dihydroxymandelaldehyde + Methylamine + Hydrogen peroxide (R02919, EC 1.4.3.4). Catalysed by monoamine oxidase: pao.
L-Metanephrine <=> 3-Methoxy-4-hydroxyphenylglycolaldehyde. L-Metanephrine + H2O + Oxygen <=> 3-Methoxy-4-hydroxyphenylglycolaldehyde + Hydrogen peroxide + Methylamine (R04894, EC 1.4.3.4). Catalysed by monoamine oxidase: pao.
3,4-Dihydroxymandelaldehyde <=> 3,4-Dihydroxyphenylethyleneglycol. 3,4-Dihydroxyphenylethyleneglycol + NAD+ <=> 3,4-Dihydroxymandelaldehyde + NADH + H+ (R04880, EC 1.1.1.1). Catalysed by S-(hydroxymethyl)glutathione dehydrogenase / alcohol dehydrogenase: flhA_2.
L-Normetanephrine <=> 3-Methoxy-4-hydroxyphenylglycolaldehyde. L-Normetanephrine + H2O + Oxygen <=> 3-Methoxy-4-hydroxyphenylglycolaldehyde + Ammonia + Hydrogen peroxide (R04893, EC 1.4.3.4). Catalysed by monoamine oxidase: pao.
Creatinine <=> Creatine. Creatinine + H2O <=> Creatine (R01884, EC 3.5.2.10). Catalysed by creatinine amidohydrolase: crnA (KKHFBJBL_02817).
L-Glutamate 5-semialdehyde <=> L-Glutamate. L-Glutamate 5-semialdehyde + NAD+ + H2O <=> L-Glutamate + NADH + H+ (R00245, EC 1.2.1.88). Catalysed by RHH-type transcriptional regulator, proline utilization regulon repressor / proline dehydrogenase / delta 1-pyrroline-5-carboxylate dehydrogenase: putA.
3'-Phosphoadenylyl sulfate <=> Adenylyl sulfate. 3'-Phosphoadenylyl sulfate + H2O <=> Adenylyl sulfate + Orthophosphate (R00508, EC 3.1.3.7). Catalysed by 3'(2'), 5'-bisphosphate nucleotidase: cysQ_1 (KKHFBJBL_00429).
sn-Glycerol 3-phosphate <=> Glycerone phosphate. sn-Glycerol 3-phosphate + NAD+ <=> Glycerone phosphate + NADH + H+ (R00842, EC 1.1.1.94). Catalysed by glycerol-3-phosphate dehydrogenase (NAD(P)+): gpsA (KKHFBJBL_02820).
sn-Glycerol 3-phosphate <=> Glycerone phosphate. sn-Glycerol 3-phosphate + NADP+ <=> Glycerone phosphate + NADPH + H+ (R00844, EC 1.1.1.94). Catalysed by glycerol-3-phosphate dehydrogenase (NAD(P)+): gpsA.
sn-Glycerol 3-phosphate <=> Glycerol. ATP + Glycerol <=> ADP + sn-Glycerol 3-phosphate (R00847, EC 2.7.1.30). Catalysed by glycerol kinase: glpK (KKHFBJBL_02710).
sn-Glycerol 3-phosphate <=> 1-Acyl-sn-glycerol 3-phosphate. Acyl phosphate + sn-Glycerol 3-phosphate <=> 1-Acyl-sn-glycerol 3-phosphate + Orthophosphate (R12241, EC 2.3.1.275). Catalysed by acyl phosphate:glycerol-3-phosphate acyltransferase: plsY (KKHFBJBL_01619).
CDP-diacylglycerol <=> Phosphatidylglycerophosphate. CDP-diacylglycerol + sn-Glycerol 3-phosphate <=> CMP + Phosphatidylglycerophosphate (R01801, EC 2.7.8.5). Catalysed by CDP-diacylglycerol---glycerol-3-phosphate 3-phosphatidyltransferase: pgsA (KKHFBJBL_00325).
D-Glucose 6-phosphate <=> D-Glucose. ATP + D-Glucose <=> ADP + D-Glucose 6-phosphate (R00299, EC 2.7.1.2). Catalysed by glucokinase: glk.
D-Glucose 6-phosphate <=> D-Fructose 6-phosphate (R00771, EC 5.3.1.9). Catalysed by glucose-6-phosphate isomerase: pgi.
D-Ornithine <=> 5-Amino-2-oxopentanoic acid. D-Ornithine + 2-Oxo acid <=> 5-Amino-2-oxopentanoic acid + D-Amino acid (R02459, EC 2.6.1.21). Catalysed by D-alanine transaminase: dat.
Glutathione <=> Cys-Gly. Glutathione + H2O <=> Cys-Gly + L-Glutamate (R00494, EC 3.4.19.13). Catalysed by gamma-glutamyltranspeptidase / glutathione hydrolase: ggt (KKHFBJBL_00077).
Cys-Gly <=> Glycine + L-Cysteine. Cys-Gly + H2O <=> L-Cysteine + Glycine (R00899, EC 3.4.11.1). Catalysed by leucyl aminopeptidase: pepA_1 (KKHFBJBL_00024), pepA_2 (KKHFBJBL_01815).
Glutathione <=> (5-L-Glutamyl)-L-amino acid. Glutathione + L-Amino acid <=> Cys-Gly + (5-L-Glutamyl)-L-amino acid (R01262, EC 2.3.2.2). Catalysed by gamma-glutamyltranspeptidase / glutathione hydrolase: ggt.
R-S-Glutathione <=> R-S-Cysteinylglycine. R-S-Glutathione + H2O <=> R-S-Cysteinylglycine + L-Glutamate (R03916, EC 2.3.2.2). Catalysed by gamma-glutamyltranspeptidase / glutathione hydrolase: ggt.
R-S-Cysteinylglycine <=> S-Substituted L-cysteine. R-S-Cysteinylglycine + H2O <=> S-Substituted L-cysteine + Glycine (R04951, EC 3.4.11.1). Catalysed by leucyl aminopeptidase: pepA_1, pepA_2.
Glutathione disulfide <=> Glutathione. 2 Glutathione + NADP+ <=> Glutathione disulfide + NADPH + H+ (R00115, EC 1.8.1.7). Catalysed by glutathione reductase (NADPH): garB (KKHFBJBL_01022).
Glutathione disulfide <=> Glutathione. Hydrogen peroxide + 2 Glutathione <=> Glutathione disulfide + 2 H2O (R00274, EC 1.11.1.9). Catalysed by glutathione peroxidase: gpx1 (KKHFBJBL_01386).
Glutathione disulfide <=> Glutathione. 2 Glutathione + ROOH <=> Glutathione disulfide + H2O + ROH (R12578, EC 1.11.1.27). Catalysed by glutaredoxin/glutathione-dependent peroxiredoxin: garA (KKHFBJBL_00159).
Peptide <=> L-Proline. Peptide + H2O <=> L-Proline + Peptide (R00135, EC 3.4.11.5). Catalysed by proline iminopeptidase: pip (KKHFBJBL_01870).
4-Hydroxy-2-oxoglutarate <=> Glyoxylate. 4-Hydroxy-2-oxoglutarate <=> Pyruvate + Glyoxylate (R00470, EC 4.1.3.42). Catalysed by 2-dehydro-3-deoxyphosphogluconate aldolase / (4S)-4-hydroxy-2-oxoglutarate aldolase: eda.
L-Asparagine <=> L-Aspartate. L-Asparagine + H2O <=> L-Aspartate + Ammonia (R00485, EC 3.5.1.1). Catalysed by L-asparaginase / beta-aspartyl-peptidase: iaaA_1 (KKHFBJBL_00063), iaaA_2 (KKHFBJBL_03068).
ITP <=> IMP. ITP + H2O <=> IMP + Diphosphate (R00720, EC 3.6.1.66, 3.6.1.8). Catalysed by nucleoside triphosphate diphosphatase: mazG.
ITP <=> IDP. ATP + IDP <=> ADP + ITP (R00722, EC 2.7.4.6). Catalysed by nucleoside-diphosphate kinase: ndk.
Ethanol <=> Acetaldehyde. Ethanol + NADP+ <=> Acetaldehyde + NADPH + H+ (R00746, EC 1.1.1.2). Catalysed by alcohol dehydrogenase (NADP+): adhC2_1 (KKHFBJBL_00958), adhC2_2 (KKHFBJBL_02734).
Ethanol <=> Acetaldehyde. Ethanol + NAD+ <=> Acetaldehyde + NADH + H+ (R00754, EC 1.1.1.1). Catalysed by S-(hydroxymethyl)glutathione dehydrogenase / alcohol dehydrogenase: flhA_2.
D-Ribose <=> D-Ribose 5-phosphate. ATP + D-Ribose <=> ADP + D-Ribose 5-phosphate (R01051, EC 2.7.1.15). Catalysed by ribokinase: rbsK (KKHFBJBL_02428).
Acyl-[acyl-carrier protein] <=> trans-2,3-Dehydroacyl-[acyl-carrier protein]. Acyl-[acyl-carrier protein] + NADP+ <=> trans-2,3-Dehydroacyl-[acyl-carrier protein] + NADPH + H+ (R01404, EC 1.3.1.10). Catalysed by enoyl-[acyl-carrier protein] reductase I: fabI.
Deoxycytidine <=> dCMP. dCMP + H2O <=> Deoxycytidine + Orthophosphate (R01664, EC 3.1.3.5, 3.1.3.89). Catalysed by 5'/3'-nucleotidase: surE; 5'-nucleotidase: KKHFBJBL_00844.
Pyridoxal <=> Pyridoxine. Pyridoxine + NADP+ <=> Pyridoxal + NADPH + H+ (R01708, EC 1.1.1.65). Catalysed by pyridoxine 4-dehydrogenase: pdxI (KKHFBJBL_00611).
Pyridoxal <=> Pyridoxamine. Pyridoxamine + H2O + Oxygen <=> Pyridoxal + Ammonia + Hydrogen peroxide (R01710, EC 1.4.3.5). Catalysed by pyridoxamine 5'-phosphate oxidase: pdxH.
Pyridoxal <=> Pyridoxine. Pyridoxine + Oxygen <=> Pyridoxal + Hydrogen peroxide (R01711, EC 1.4.3.5). Catalysed by pyridoxamine 5'-phosphate oxidase: pdxH.
(R)-S-Lactoylglutathione <=> (R)-Lactate. (R)-S-Lactoylglutathione + H2O <=> Glutathione + (R)-Lactate (R01736, EC 3.1.2.6). Catalysed by hydroxyacylglutathione hydrolase: gloB_1 (KKHFBJBL_00166), gloC (KKHFBJBL_01688).
O-Acetyl-L-homoserine <=> L-Homoserine. Acetyl-CoA + L-Homoserine <=> CoA + O-Acetyl-L-homoserine (R01776, EC 2.3.1.31). Catalysed by homoserine O-acetyltransferase/O-succinyltransferase: metXS, metXA.
O-Acetyl-L-homoserine <=> L-Homocysteine. O-Acetyl-L-homoserine + Thiosulfate + Thioredoxin + H+ <=> L-Homocysteine + Sulfite + Thioredoxin disulfide + Acetate (R02026). Catalysed by cystathionine gamma-synthase: metB.
N-Methylhistamine <=> Methylimidazole acetaldehyde. N-Methylhistamine + H2O + Oxygen <=> Methylimidazole acetaldehyde + Ammonia + Hydrogen peroxide (R04674, EC 1.4.3.4). Catalysed by monoamine oxidase: pao.
Nicotinamide-beta-riboside <=> Nicotinamide D-ribonucleotide. Nicotinamide D-ribonucleotide + H2O <=> Nicotinamide-beta-riboside + Orthophosphate (R02323, EC 3.1.3.5). Catalysed by 5'/3'-nucleotidase: surE.
Nicotinamide D-ribonucleotide <=> NAD+. NAD+ + H2O <=> AMP + Nicotinamide D-ribonucleotide (R00103, EC 3.6.1.22, 3.6.1.9). Catalysed by NAD+ diphosphatase: nudC; nucleoside triphosphate diphosphatase: mazG.
Nicotinamide D-ribonucleotide <=> NAD+. ATP + Nicotinamide D-ribonucleotide <=> Diphosphate + NAD+ (R00137, EC 2.7.7.18). Catalysed by nicotinate-nucleotide adenylyltransferase: nadD.
Nicotinamide D-ribonucleotide <=> Nicotinate D-ribonucleotide. Nicotinamide D-ribonucleotide + H2O <=> Nicotinate D-ribonucleotide + Ammonia (R02322, EC 3.5.1.42). Catalysed by nicotinamide-nucleotide amidase: pncC (KKHFBJBL_01344).
L-Rhamnofuranose <=> L-Rhamnono-1,4-lactone. L-Rhamnofuranose + NAD+ <=> L-Rhamnono-1,4-lactone + NADH + H+ (R03942, EC 1.1.1.173). Catalysed by L-rhamnose 1-dehydrogenase: fabG_4 (KKHFBJBL_02136).
L-Rhamnonate <=> 2-Dehydro-3-deoxy-L-rhamnonate. L-Rhamnonate <=> 2-Dehydro-3-deoxy-L-rhamnonate + H2O (R03774, EC 4.2.1.90). Catalysed by L-rhamnonate dehydratase: rhmD (KKHFBJBL_02134).
2-Dehydro-3-deoxy-L-rhamnonate <=> 2,4-Diketo-3-deoxy-L-fuconate. 2-Dehydro-3-deoxy-L-rhamnonate + NAD+ <=> 2,4-Diketo-3-deoxy-L-fuconate + NADH + H+ (R11339, EC 1.1.1.401). Catalysed by 2-dehydro-3-deoxy-L-rhamnonate dehydrogenase (NAD+): LRA5 (KKHFBJBL_02132).
Deoxyuridine <=> dUMP. dUMP + H2O <=> Deoxyuridine + Orthophosphate (R02102, EC 3.1.3.5, 3.1.3.89). Catalysed by 5'/3'-nucleotidase: surE; 5'-nucleotidase: KKHFBJBL_00844.
(R)-S-Lactoylglutathione <=> Methylglyoxal. (R)-S-Lactoylglutathione <=> Glutathione + Methylglyoxal (R02530, EC 4.4.1.5). Catalysed by lactoylglutathione lyase: gloA (KKHFBJBL_02736).
beta-D-Fructose 6-phosphate <=> alpha-D-Glucose 6-phosphate. alpha-D-Glucose 6-phosphate <=> beta-D-Fructose 6-phosphate (R02740, EC 5.3.1.9). Catalysed by glucose-6-phosphate isomerase: pgi.
2-Deoxy-D-ribose 5-phosphate <=> Deoxyribose. 2-Deoxy-D-ribose 5-phosphate + ADP <=> Deoxyribose + ATP (R02750, EC 2.7.1.15). Catalysed by ribokinase: rbsK.
3-Oxoacyl-[acyl-carrier protein] <=> (3R)-3-Hydroxyacyl-[acyl-carrier protein]. (3R)-3-Hydroxyacyl-[acyl-carrier protein] + NADP+ <=> 3-Oxoacyl-[acyl-carrier protein] + NADPH + H+ (R02767, EC 1.1.1.100). Catalysed by 3-oxoacyl-[acyl-carrier protein] reductase: fabG_3, bdcA, fabG_6.
(3R)-3-Hydroxyacyl-[acyl-carrier protein] <=> trans-2,3-Dehydroacyl-[acyl-carrier protein]. (3R)-3-Hydroxyacyl-[acyl-carrier protein] <=> trans-2,3-Dehydroacyl-[acyl-carrier protein] + H2O (R10208, EC 4.2.1.59). Catalysed by 3-hydroxyacyl-[acyl-carrier protein] dehydratase / trans-2-decenoyl-[acyl-carrier protein] isomerase: fabA; 3-hydroxyacyl-[acyl-carrier-protein] dehydratase: fabZ.
UDP-N-acetylmuramoyl-L-alanine <=> UDP-N-acetylmuramoyl-L-alanyl-D-glutamate. ATP + UDP-N-acetylmuramoyl-L-alanine + D-Glutamate <=> ADP + Orthophosphate + UDP-N-acetylmuramoyl-L-alanyl-D-glutamate (R02783, EC 6.3.2.9). Catalysed by UDP-N-acetylmuramoylalanine--D-glutamate ligase: murD (KKHFBJBL_02000).
UDP-N-acetylmuramoyl-L-alanyl-gamma-D-glutamyl-L-lysine <=> UDPMurNAc(oyl-L-Ala-D-gamma-Glu-L-Lys-D-Ala-D-Ala). ATP + UDP-N-acetylmuramoyl-L-alanyl-gamma-D-glutamyl-L-lysine + D-Alanyl-D-alanine <=> ADP + Orthophosphate + UDPMurNAc(oyl-L-Ala-D-gamma-Glu-L-Lys-D-Ala-D-Ala) (R04573, EC 6.3.2.10). Catalysed by UDP-N-acetylmuramoyl-tripeptide--D-alanyl-D-alanine ligase: murF.
UDPMurNAc(oyl-L-Ala-D-gamma-Glu-L-Lys-D-Ala-D-Ala) <=> MurAc(oyl-L-Ala-D-gamma-Glu-L-Lys-D-Ala-D-Ala)-diphospho-undecaprenol. UDPMurNAc(oyl-L-Ala-D-gamma-Glu-L-Lys-D-Ala-D-Ala) + di-trans,poly-cis-Undecaprenyl phosphate <=> UMP + MurAc(oyl-L-Ala-D-gamma-Glu-L-Lys-D-Ala-D-Ala)-diphospho-undecaprenol (R05629, EC 2.7.8.13). Catalysed by phospho-N-acetylmuramoyl-pentapeptide-transferase: mraY.
MurAc(oyl-L-Ala-D-gamma-Glu-L-Lys-D-Ala-D-Ala)-diphospho-undecaprenol <=> Undecaprenyl-diphospho-N-acetylmuramoyl-(N-acetylglucosamine)-L-alanyl-gamma-D-glutamyl-L-lysyl-D-alanyl-D-alanine. MurAc(oyl-L-Ala-D-gamma-Glu-L-Lys-D-Ala-D-Ala)-diphospho-undecaprenol + UDP-N-acetyl-alpha-D-glucosamine <=> Undecaprenyl-diphospho-N-acetylmuramoyl-(N-acetylglucosamine)-L-alanyl-gamma-D-glutamyl-L-lysyl-D-alanyl-D-alanine + UDP (R05662, EC 2.4.1.227). Catalysed by UDP-N-acetylglucosamine--N-acetylmuramyl-(pentapeptide) pyrophosphoryl-undecaprenol N-acetylglucosamine transferase: murG.
5-Hydroxyindoleacetaldehyde <=> Serotonin. Serotonin + H2O + Oxygen <=> 5-Hydroxyindoleacetaldehyde + Ammonia + Hydrogen peroxide (R02908, EC 1.4.3.4). Catalysed by monoamine oxidase: pao.
Pantetheine <=> Pantetheine 4'-phosphate. ATP + Pantetheine <=> ADP + Pantetheine 4'-phosphate (R02971, EC 2.7.1.33). Catalysed by type III pantothenate kinase: coaX.
UDP-N-acetylmuramoyl-L-alanine <=> UDP-N-acetylmuramate. ATP + UDP-N-acetylmuramate + L-Alanine <=> ADP + Orthophosphate + UDP-N-acetylmuramoyl-L-alanine (R03193, EC 6.3.2.8). Catalysed by UDP-N-acetylmuramate--alanine ligase: murC_1 (KKHFBJBL_00300), murC_2 (KKHFBJBL_01985).
O-Acetyl-L-homoserine <=> L-Cystathionine. O-Acetyl-L-homoserine + L-Cysteine <=> L-Cystathionine + Acetate (R03217, EC 2.5.1.48). Catalysed by cystathionine gamma-synthase: metB.
2',3'-Cyclic AMP <=> 3'-AMP. 2',3'-Cyclic AMP + H2O <=> 3'-AMP (R03537, EC 3.1.4.16). Catalysed by 2',3'-cyclic-nucleotide 2'-phosphodiesterase: ymdB (KKHFBJBL_00508).
3'-AMP <=> Adenosine. 3'-AMP + H2O <=> Adenosine + Orthophosphate (R01562, EC 3.1.3.6). Catalysed by 5'/3'-nucleotidase: surE.
2',3'-Cyclic UMP <=> 3'-UMP. 2',3'-Cyclic UMP + H2O <=> 3'-UMP (R03538, EC 3.1.4.16). Catalysed by 2',3'-cyclic-nucleotide 2'-phosphodiesterase: ymdB.
3'-UMP <=> Uridine. 3'-UMP + H2O <=> Uridine + Orthophosphate (R01877, EC 3.1.3.6). Catalysed by 5'/3'-nucleotidase: surE.
Carbamate <=> Carbamoyl phosphate. ATP + Carbamate <=> ADP + Carbamoyl phosphate (R01395, EC 6.3.5.5). Catalysed by carbamoyl-phosphate synthase large subunit: carB_1; carbamoyl-phosphate synthase small subunit: carA.
L-Selenocysteine <=> L-Alanine + Hydrogen selenide. L-Selenocysteine + Reduced acceptor <=> Hydrogen selenide + L-Alanine + Acceptor (R03599, EC 4.4.1.16). Catalysed by cysteine desulfurase / selenocysteine lyase: sufS (KKHFBJBL_01193).
Hydrogen selenide <=> Selenophosphoric acid. ATP + Hydrogen selenide + H2O <=> AMP + Selenophosphoric acid + Orthophosphate (R03595, EC 2.7.9.3). Catalysed by selenide, water dikinase: selD (KKHFBJBL_00263).
Aminoacetone <=> Methylglyoxal. Aminoacetone + H2O + Oxygen <=> Methylglyoxal + Ammonia + Hydrogen peroxide (R02529, EC 1.4.3.4). Catalysed by monoamine oxidase: pao.
Glutaminyl-tRNA <=> L-Glutamyl-tRNA(Gln). Glutaminyl-tRNA + L-Glutamate + Orthophosphate + ADP <=> L-Glutamyl-tRNA(Gln) + L-Glutamine + ATP + H2O (R03905, EC 6.3.5.7). Catalysed by aspartyl-tRNA(Asn)/glutamyl-tRNA(Gln) amidotransferase subunit A: gatA_2 (KKHFBJBL_01133); aspartyl-tRNA(Asn)/glutamyl-tRNA(Gln) amidotransferase subunit B: gatB (KKHFBJBL_01615); aspartyl-tRNA(Asn)/glutamyl-tRNA(Gln) amidotransferase subunit C: gatC (KKHFBJBL_01134).
2',3'-Cyclic CMP <=> 3'-CMP. 2',3'-Cyclic CMP + H2O <=> 3'-CMP (R03929, EC 3.1.4.16). Catalysed by 2',3'-cyclic-nucleotide 2'-phosphodiesterase: ymdB.
3'-CMP <=> Cytidine. 3'-CMP + H2O <=> Cytidine + Orthophosphate (R02370, EC 3.1.3.6). Catalysed by 5'/3'-nucleotidase: surE.
3-Hydroxyisovaleryl-CoA <=> 3-Methylcrotonyl-CoA. 3-Hydroxyisovaleryl-CoA <=> 3-Methylcrotonyl-CoA + H2O (R04137, EC 4.2.1.17). Catalysed by 3-hydroxyacyl-CoA dehydrogenase / enoyl-CoA hydratase / 3-hydroxybutyryl-CoA epimerase: fadJ.
(2S,3S)-3-Hydroxy-2-methylbutanoyl-CoA <=> 2-Methylacetoacetyl-CoA. (2S,3S)-3-Hydroxy-2-methylbutanoyl-CoA + NAD+ <=> 2-Methylacetoacetyl-CoA + NADH + H+ (R04203, EC 1.1.1.35). Catalysed by 3-hydroxyacyl-CoA dehydrogenase / enoyl-CoA hydratase / 3-hydroxybutyryl-CoA epimerase: fadJ.
(2S,3S)-3-Hydroxy-2-methylbutanoyl-CoA <=> 2-Methylbut-2-enoyl-CoA. (2S,3S)-3-Hydroxy-2-methylbutanoyl-CoA <=> 2-Methylbut-2-enoyl-CoA + H2O (R04204, EC 4.2.1.17). Catalysed by 3-hydroxyacyl-CoA dehydrogenase / enoyl-CoA hydratase / 3-hydroxybutyryl-CoA epimerase: fadJ.
2-Methylbut-2-enoyl-CoA <=> (S)-2-Methylbutanoyl-CoA. (S)-2-Methylbutanoyl-CoA + Acceptor <=> 2-Methylbut-2-enoyl-CoA + Reduced acceptor (R03172, EC 1.3.8.7). Catalysed by acyl-CoA dehydrogenase: carC, bbsG.
Phenylpropanoate <=> cis-3-(Carboxy-ethyl)-3,5-cyclo-hexadiene-1,2-diol. Phenylpropanoate + Oxygen + NADH + H+ <=> cis-3-(Carboxy-ethyl)-3,5-cyclo-hexadiene-1,2-diol + NAD+ (R06782, EC 1.14.12.19). Catalysed by 3-phenylpropionate/trans-cinnamate dioxygenase ferredoxin reductase component: thcD.
5-Hydroxykynurenamine <=> 4,6-Dihydroxyquinoline. 5-Hydroxykynurenamine + H2O + Oxygen <=> 4,6-Dihydroxyquinoline + Ammonia + Hydrogen peroxide + H2O (R04908, EC 1.4.3.4). Catalysed by monoamine oxidase: pao.
Se-Methyl-L-selenocysteine <=> Methaneselenol. Se-Methyl-L-selenocysteine + H2O <=> Pyruvate + Ammonia + Methaneselenol (R09366, EC 4.4.1.1). Catalysed by cystathionine gamma-lyase: metC_1.
L-Selenocysteine <=> L-Selenocystathionine. O-Phosphorylhomoserine + L-Selenocysteine <=> L-Selenocystathionine + Orthophosphate (R04944, EC 2.5.1.48). Catalysed by cystathionine gamma-synthase: metB.
L-Selenocystathionine <=> Selenohomocysteine. L-Selenocystathionine + H2O <=> Selenohomocysteine + Ammonia + Pyruvate (R04941, EC 4.4.1.13). Catalysed by cysteine-S-conjugate beta-lyase: metC_2.
Selenohomocysteine <=> L-Selenomethionine. Selenohomocysteine + 5-Methyltetrahydropteroyltri-L-glutamate <=> L-Selenomethionine + Tetrahydropteroyltri-L-glutamate (R09365, EC 2.1.1.13). Catalysed by 5-methyltetrahydrofolate--homocysteine methyltransferase: metH_1, metH_2.
L-Selenomethionine <=> Methaneselenol. L-Selenomethionine + H2O <=> Methaneselenol + Ammonia + 2-Oxobutanoate (R04770, EC 4.4.1.1). Catalysed by cystathionine gamma-lyase: metC_1.
L-Selenomethionine <=> Selenomethionyl-tRNA(Met). ATP + L-Selenomethionine + tRNA(Met) <=> AMP + Diphosphate + Selenomethionyl-tRNA(Met) (R04773, EC 6.1.1.10). Catalysed by methionyl-tRNA synthetase: metG (KKHFBJBL_01036).
L-Selenocysteine <=> L-Selenocystathionine. O-Succinyl-L-homoserine + L-Selenocysteine <=> L-Selenocystathionine + Succinate (R04946, EC 2.5.1.48). Catalysed by cystathionine gamma-synthase: metB.
2',3'-Cyclic GMP <=> Guanosine 3'-phosphate. 2',3'-Cyclic GMP + H2O <=> Guanosine 3'-phosphate (R05135, EC 3.1.4.16). Catalysed by 2',3'-cyclic-nucleotide 2'-phosphodiesterase: ymdB.
Guanosine 3'-phosphate <=> Guanosine. Guanosine 3'-phosphate + H2O <=> Guanosine + Orthophosphate (R02148, EC 3.1.3.6). Catalysed by 5'/3'-nucleotidase: surE.
trans-3-Chloroallyl aldehyde <=> trans-3-Chloro-2-propene-1-ol. trans-3-Chloro-2-propene-1-ol + NAD+ <=> trans-3-Chloroallyl aldehyde + NADH + H+ (R05233, EC 1.1.1.1). Catalysed by S-(hydroxymethyl)glutathione dehydrogenase / alcohol dehydrogenase: flhA_2.
cis-3-Chloroallyl aldehyde <=> cis-3-Chloro-2-propene-1-ol. cis-3-Chloro-2-propene-1-ol + NAD+ <=> cis-3-Chloroallyl aldehyde + NADH + H+ (R05234, EC 1.1.1.1). Catalysed by S-(hydroxymethyl)glutathione dehydrogenase / alcohol dehydrogenase: flhA_2.
cis-2-Chloro-4-carboxymethylenebut-2-en-1,4-olide <=> 2-Chloromaleylacetate. cis-2-Chloro-4-carboxymethylenebut-2-en-1,4-olide + H2O <=> 2-Chloromaleylacetate (R05511, EC 3.1.1.45). Catalysed by carboxymethylenebutenolidase: clcD.
L-Allothreonine <=> Glycine. L-Allothreonine <=> Glycine + Acetaldehyde (R06171, EC 4.1.2.48). Catalysed by threonine aldolase: ltaE.
4-Fluoromuconolactone <=> 2-Maleylacetate. 4-Fluoromuconolactone + H2O <=> 2-Maleylacetate + Hydrofluoric acid (R08121, EC 3.1.1.45). Catalysed by carboxymethylenebutenolidase: clcD.
1D-chiro-Inositol <=> 1-Keto-D-chiro-inositol. 1D-chiro-Inositol + NAD+ <=> 1-Keto-D-chiro-inositol + NADH + H+ (R09951, EC 1.1.1.369). Catalysed by myo-inositol 2-dehydrogenase / D-chiro-inositol 1-dehydrogenase: iolG_1.
Linamarin <=> Acetone cyanohydrin. Linamarin + H2O <=> Acetone cyanohydrin + beta-D-Glucose (R10040, EC 3.2.1.21). Catalysed by beta-glucosidase: bglA.
L-Rhamnose <=> L-Rhamnono-1,4-lactone. L-Rhamnose + NADP+ <=> L-Rhamnono-1,4-lactone + NADPH + H+ (R10788, EC 1.1.1.377, 1.1.1.378). Catalysed by L-rhamnose 1-dehydrogenase: fabG_4.
(S)-2-Aminobutanoate <=> 2-Oxobutanoate. (S)-2-Aminobutanoate + 2-Oxoglutarate <=> 2-Oxobutanoate + L-Glutamate (R10991, EC 2.6.1.42). Catalysed by branched-chain amino acid aminotransferase: ilvE.
(S)-2-Aminobutanoate <=> gamma-L-Glutamyl-L-2-aminobutyrate. ATP + L-Glutamate + (S)-2-Aminobutanoate <=> ADP + Orthophosphate + gamma-L-Glutamyl-L-2-aminobutyrate (R10993, EC 6.3.2.2). Catalysed by glutamate---cysteine ligase: egtA.
gamma-L-Glutamyl-L-2-aminobutyrate <=> Ophthalmate. ATP + gamma-L-Glutamyl-L-2-aminobutyrate + Glycine <=> ADP + Orthophosphate + Ophthalmate (R10994, EC 6.3.2.3). Catalysed by glutathione synthase: gshB.
L-Rhamnose <=> L-Rhamnono-1,4-lactone. L-Rhamnose + NAD+ <=> L-Rhamnono-1,4-lactone + NADH + H+ (R10995, EC 1.1.1.378). Catalysed by L-rhamnose 1-dehydrogenase: fabG_4.
H. pylori KDO2-lipid IVA <=> Stearoyl-KDO2-lipid IVA. Octadecanoyl-[acyl-carrier protein] + H. pylori KDO2-lipid IVA <=> Stearoyl-KDO2-lipid IVA + Acyl-carrier protein (R12193, EC 2.3.1.-). Catalysed by Kdo2-lipid IVA lauroyltransferase/acyltransferase: lpxL.
Acyl-[acyl-carrier protein] <=> Acyl phosphate. Acyl-[acyl-carrier protein] + Orthophosphate <=> Acyl phosphate + Acyl-carrier protein (R12240, EC 2.3.1.274). Catalysed by phosphate acyltransferase: plsX (KKHFBJBL_01300).
Daidzin <=> Daidzein. Daidzin + H2O <=> Daidzein + beta-D-Glucose (R13051, EC 3.2.1.21). Catalysed by beta-glucosidase: bglA.
D-Cysteate <=> Pyruvate. D-Cysteate + H2O <=> Pyruvate + HSO3- + Ammonia (R13759). Catalysed by L-cysteate sulfo-lyase: cuyA.
Acyl-[acyl-carrier protein] + Malonyl-[acyl-carrier protein] <=> 3-Oxoacyl-[acyl-carrier protein] + CO2 + Acyl-carrier protein (R02768, EC 2.3.1.179, 2.3.1.41). Catalysed by 3-oxoacyl-[acyl-carrier-protein] synthase I: fabB; 3-oxoacyl-[acyl-carrier-protein] synthase II: fabF.

[Other genes on the map]
petA (KKHFBJBL_00590): ubiquinol-cytochrome c reductase iron-sulfur subunit [K00411; EC 7.1.1.8]
petB (KKHFBJBL_00591): ubiquinol-cytochrome c reductase cytochrome b subunit [K00412]
fbcH (KKHFBJBL_00592): ubiquinol-cytochrome c reductase cytochrome c1 subunit [K00413]
atpB (KKHFBJBL_01961): F-type H+-transporting ATPase subunit a [K02108]
atpG_1 (KKHFBJBL_01963): F-type H+-transporting ATPase subunit b [K02109]
atpF (KKHFBJBL_01964): F-type H+-transporting ATPase subunit b [K02109]
atpE (KKHFBJBL_01962): F-type H+-transporting ATPase subunit c [K02110]
atpA (KKHFBJBL_03093): F-type H+/Na+-transporting ATPase subunit alpha [K02111; EC 7.1.2.2, 7.2.2.1]
atpD (KKHFBJBL_03095): F-type H+/Na+-transporting ATPase subunit beta [K02112; EC 7.1.2.2, 7.2.2.1]
atpH (KKHFBJBL_03092): F-type H+-transporting ATPase subunit delta [K02113]
atpC (KKHFBJBL_03096): F-type H+-transporting ATPase subunit epsilon [K02114]
atpG_2 (KKHFBJBL_03094): F-type H+-transporting ATPase subunit gamma [K02115]
ctaG (KKHFBJBL_00151): cytochrome c oxidase assembly protein subunit 11 [K02258]
ctaD (KKHFBJBL_00148): cytochrome c oxidase subunit I [K02274; EC 7.1.1.9]
ctaC (KKHFBJBL_00147): cytochrome c oxidase subunit II [K02275; EC 7.1.1.9]
ctaE (KKHFBJBL_00152): cytochrome c oxidase subunit III [K02276; EC 7.1.1.9]
ftsI (KKHFBJBL_02004): cell division protein FtsI (penicillin-binding protein 3) [K03587; EC 3.4.16.4]
mtgA (KKHFBJBL_02311): peptidoglycan glycosyltransferase [K03814; EC 2.4.99.28]
mrcA (KKHFBJBL_01176): penicillin-binding protein 1A [K05366; EC 2.4.99.28, 3.4.16.4]
pbpG (KKHFBJBL_02758): penicillin-binding protein 1A [K05366; EC 2.4.99.28, 3.4.16.4]
mrdA (KKHFBJBL_01873): penicillin-binding protein 2 [K05515; EC 3.4.16.4]
KKHFBJBL_02222: hypothetical protein [K08738]

[Modules complete in this genome]
Valine/isoleucine biosynthesis, pyruvate => valine / 2-oxobutanoate => isoleucine (M00019)
Cysteine biosynthesis, serine => cysteine (M00021)
Shikimate pathway, phosphoenolpyruvate + erythrose-4P => chorismate (M00022)
Tryptophan biosynthesis, chorismate => tryptophan (M00023)
Histidine biosynthesis, PRPP => histidine (M00026)
Ornithine biosynthesis, glutamate => ornithine (M00028)
Methionine degradation (M00035)
De novo purine biosynthesis, PRPP + glutamine => IMP (M00048)
Adenine ribonucleotide biosynthesis, IMP => ADP,ATP (M00049)
Guanine ribonucleotide biosynthesis, IMP => GDP,GTP (M00050)
Pyrimidine ribonucleotide biosynthesis, UMP => UDP/UTP,CDP/CTP (M00052)
Leucine degradation, leucine => acetoacetate + acetyl-CoA (M00036)
Cysteine biosynthesis, homocysteine + serine => cysteine (M00338)
Histidine degradation, histidine => N-formiminoglutamate => glutamate (M00045)
NADH:quinone oxidoreductase, prokaryotes (M00144)
Succinate dehydrogenase, prokaryotes (M00149)
Citrate cycle, first carbon oxidation, oxaloacetate => 2-oxoglutarate (M00010)
Citrate cycle, second carbon oxidation, 2-oxoglutarate => oxaloacetate (M00011)
Glyoxylate cycle (M00012)
Glycolysis, core module involving three-carbon compounds (M00002)
Gluconeogenesis, oxaloacetate => fructose-6P (M00003)
PRPP biosynthesis, ribose-5P => PRPP (M00005)
NAD biosynthesis, aspartate => quinolinate => NAD (M00115)
Glutathione biosynthesis, glutamate => glutathione (M00118)
Pantothenate biosynthesis, valine/L-aspartate => pantothenate (M00119)
Pentose phosphate pathway, non-oxidative phase, fructose-6P => ribose-5P (M00007)
Entner-Doudoroff pathway, glucose-6P => glyceraldehyde-3P + pyruvate (M00008)
Proline biosynthesis, glutamate => proline (M00015)
Lysine biosynthesis, succinyl-DAP pathway, aspartate => lysine (M00016)
Methionine biosynthesis, aspartate => homoserine => methionine (M00017)
Threonine biosynthesis, aspartate => homoserine => threonine (M00018)
Coenzyme A biosynthesis, pantothenate => CoA (M00120)
C5 isoprenoid biosynthesis, non-mevalonate pathway (M00096)
Propanoyl-CoA metabolism, propanoyl-CoA => succinyl-CoA (M00741)
Cytochrome bc1 complex respiratory unit (M00151)
Cytochrome c oxidase, prokaryotes (M00155)
UDP-Glc biosynthesis, Glc => UDP-Glc (M00549)
Isoleucine biosynthesis, threonine => 2-oxobutanoate => isoleucine (M00570)
F-type ATPase, prokaryotes and chloroplasts (M00157)
Leucine biosynthesis, 2-oxoisovalerate => 2-oxoisocaproate (M00432)
Fatty acid biosynthesis, elongation (M00083)
CAM (Crassulacean acid metabolism), dark (M00168)
Pyruvate oxidation, pyruvate => acetyl-CoA (M00307)
beta-Oxidation (M00087)
CAM (Crassulacean acid metabolism), light (M00169)
Arginine biosynthesis, ornithine => arginine (M00844)
dTDP-L-Rha biosynthesis, Glc-1P => dTDP-L-Rha (M00793)
Lipoic acid biosynthesis, plants and bacteria, octanoyl-ACP => dihydrolipoyl-E2/H (M00881)
Pyrimidine deoxyribonucleotide biosynthesis, UDP => dTTP (M00938)
Proline degradation, proline => glutamate (M00970)
UDP-GlcNAc biosynthesis, prokaryotes, Fru-6P => UDP-GlcNAc (M00909)
UDP-MurNAc biosynthesis, Fru-6P => UDP-MurNAc (M00995)
PreQ1 biosynthesis, GTP => 7-Aminomethyl-7-deazaguanine (M00988)
UDP-GlcA/GalA biosynthesis, UDP-Glc => UDP-GlcA => UDP-GalA (M00999)
UDP-Galf biosynthesis, UDP-Glc => UDP-Galf (M01004)
Zeaxanthin biosynthesis, lycopene => beta-carotene => zeaxanthin (M01045)
GDP-D-Rha biosynthesis, GDP-Man => GDP-D-Rha (M01018)
